One subsystem of AGORA2 Acinetobacter baumannii ABNIH6, a genome-scale metabolic model of Acinetobacter baumannii ABNIH6, version 2.01: 24 reactions and 23 genes.

1. 4-amino-4-deoxychorismate synthase, EC 2.6.1.85
   chorismate + L-glutamine => 4-amino-4-deoxychorismate + L-glutamate  (cytosol)
   Genes: 1094470.3.2559_22.peg or 1094470.3.679_21.peg
   MetaNetX MNXR30623

2. 4-aminobenzoate synthase, EC 4.1.3.38
   4-amino-4-deoxychorismate => 4-Aminobenzoate + proton + Pyruvate  (cytosol)
   Genes: 1094470.3.2915.peg
   MetaNetX MNXR467

3. dihydropteroate synthase, EC 2.5.1.15
   2-Amino-4-hydroxy-6-hydroxymethyl-7,8-dihydropteridine + 4-Aminobenzoate => Dihydropteroate + Water  (cytosol)
   Genes: Acinetobacter_baumannii_ABNIH6__.RAST.CDS.3545
   MetaNetX MNXR1587

4. dihydrofolate synthase, EC 6.3.2.12
   ATP + Dihydropteroate + L-glutamate => ADP + 7,8-Dihydrofolate + proton + hydrogenphosphate  (cytosol)
   Genes: 1094470.3.2203_11_19.peg
   MetaNetX MNXR32670

5. dihydrofolate reductase, EC 1.5.1.3
   7,8-Dihydrofolate + Nicotinamide adenine dinucleotide phosphate <=> Folate + Nicotinamide adenine dinucleotide phosphate - reduced  (cytosol)
   Genes: Acinetobacter_baumannii_ABNIH6__.RAST.CDS.1993 or Acinetobacter_baumannii_ABNIH6__.RAST.CDS.167
   MetaNetX MNXR2269

6. Dihydrofolate Reductase, EC 1.5.1.3
   7,8-Dihydrofolate + proton + Nicotinamide adenine dinucleotide phosphate - reduced <=> Nicotinamide adenine dinucleotide phosphate + 5,6,7,8-Tetrahydrofolate  (cytosol)
   Genes: 1094470.3.165_12.peg or 1094470.3.1959_12.peg
   Rhea 15012; KEGG R00939; MetaNetX MNXR97401

7. TetrahydrofolateL-glutamate gamma-ligase (ADP-forming), EC 6.3.2.17
   ATP + L-glutamate + 5,6,7,8-Tetrahydrofolate => ADP + proton + hydrogenphosphate + Tetrahydrofolyl-[Glu](2)  (cytosol)
   Genes: 1094470.3.2203_11_19.peg
   MetaNetX MNXR82872

8. dihydropteroate synthase, EC 2.5.1.15
   2-Amino-4-hydroxy-6-hydroxymethyl-7,8-dihydropteridine diphosphate + 4-Aminobenzoate => Dihydropteroate + Diphosphate  (cytosol)
   Genes: 1094470.3.3467.peg or 1094470.3.3839.peg
   MetaNetX MNXR69004

9. Folylpolyglutamate Synthetase (10Fthf), EC 6.3.2.17
   10-Formyltetrahydrofolate + ATP + 4 L-glutamate => 10-formyltetrahydrofolate-[Glu](5) + ADP + 3 Water + proton + hydrogenphosphate  (cytosol)
   Genes: Acinetobacter_baumannii_ABNIH6__.RAST.CDS.2243 and Acinetobacter_baumannii_ABNIH6__.RAST.CDS.2243
   MetaNetX MNXR81305

10. alkaline phosphatase (Dihydroneopterin), EC 3.1.3.1
   7,8-dihydroneopterin 3-triphosphate(4-) + 3 Water => Dihydroneopterin + 2 proton + 3 hydrogenphosphate  (cytosol)
   Genes: Acinetobacter_baumannii_ABNIH6__.RAST.CDS.174
   MetaNetX MNXR603

11. dihydroneopterin aldolase, EC 4.1.2.25
   Dihydroneopterin => 2-Amino-4-hydroxy-6-hydroxymethyl-7,8-dihydropteridine + glycolaldehyde  (cytosol)
   Genes: 1094470.3.2459_7.peg
   MetaNetX MNXR1567

12. 2-amino-4-hydroxy-6-hydroxymethyldihydropteridine diphosphokinase, EC 2.7.6.3
   2-Amino-4-hydroxy-6-hydroxymethyl-7,8-dihydropteridine + ATP => 2-Amino-4-hydroxy-6-hydroxymethyl-7,8-dihydropteridine diphosphate + AMP + proton  (cytosol)
   Genes: 1094470.3.2458.peg or 1094470.3.538.peg
   MetaNetX MNXR55638

13. Meso-diaminopimelate D-dehydrogenase, EC 1.4.1.16
   meso-2,6-Diaminoheptanedioate + Water + Nicotinamide adenine dinucleotide phosphate <=> proton + L-2-Amino-6-oxopimelate + Nicotinamide adenine dinucleotide phosphate - reduced + Ammonium  (cytosol)
   Genes: 1094470.3.3104.peg
   MetaNetX MNXR93769

14. Dihydroneopterin triphosphate pyrophosphatase, EC 3.6.1.-
   7,8-dihydroneopterin 3-triphosphate(4-) + Water => Dihydroneopterin monophosphate + proton + Diphosphate  (cytosol)
   MetaNetX MNXR1717

15. Dihydroneopterin monophosphate dephosphorylase, EC 3.6.1.-
   Dihydroneopterin monophosphate + Water => Dihydroneopterin + hydrogenphosphate  (cytosol)
   MetaNetX MNXR1716

16. 5-Formethyltetrahydrofolate Cyclo-Ligase, EC 6.3.3.2
   5-formyltetrahydrofolate(2-) + ATP => ADP + 5,10-Methenyltetrahydrofolate + hydrogenphosphate  (cytosol)
   Genes: Acinetobacter_baumannii_ABNIH6__.RAST.CDS.1865
   Rhea 10491; KEGG R02301; MetaNetX MNXR99668

17. Methenyltetrahydrofolate Cyclohydrolase, EC 3.5.4.9
   Water + 5,10-Methenyltetrahydrofolate <=> 10-Formyltetrahydrofolate + proton  (cytosol)
   Genes: Acinetobacter_baumannii_ABNIH6__.RAST.CDS.3549 and Acinetobacter_baumannii_ABNIH6__.RAST.CDS.3549
   Rhea 23703; KEGG R01655; MetaNetX MNXR101748

18. formyltetrahydrofolate deformylase, EC 3.5.1.10
   10-Formyltetrahydrofolate + Water => Formate + proton + 5,6,7,8-Tetrahydrofolate  (cytosol)
   Genes: Acinetobacter_baumannii_ABNIH6__.RAST.CDS.161
   MetaNetX MNXR2317

19. Methylenetetrahydrofolate Dehydrogenase (NADP), EC 1.5.1.5
   5,10-Methylenetetrahydrofolate + Nicotinamide adenine dinucleotide phosphate <=> 5,10-Methenyltetrahydrofolate + Nicotinamide adenine dinucleotide phosphate - reduced  (cytosol)
   Genes: Acinetobacter_baumannii_ABNIH6__.RAST.CDS.3549 and Acinetobacter_baumannii_ABNIH6__.RAST.CDS.3549
   Rhea 22815; KEGG R01220; MetaNetX MNXR101749

20. methylenetetrahydrofolate reductase NADPH2, EC 1.5.1.20
   5-Methyltetrahydrofolate + Nicotinamide adenine dinucleotide phosphate <=> 2 proton + 5,10-Methylenetetrahydrofolate + Nicotinamide adenine dinucleotide phosphate - reduced  (cytosol)
   Genes: Acinetobacter_baumannii_ABNIH6__.RAST.CDS.3465 or Acinetobacter_baumannii_ABNIH6__.RAST.CDS.2073
   MetaNetX MNXR3645

21. GTP 7, 8-8, 9-Dihydrolase, EC 3.5.4.16
   GTP + Water => Formamidopyrimidine nucleoside triphosphate  (cytosol)
   Genes: Acinetobacter_baumannii_ABNIH6__.RAST.CDS.701
   MetaNetX MNXR2834

22. Formamidopyrimidine Nucleoside Triphosphate 7, 8-8, 9-Dihydrolase, EC 3.5.4.16
   Formamidopyrimidine nucleoside triphosphate + Water => 2,5-Diaminopyrimidine nucleoside triphosphate + Formate + proton  (cytosol)
   Genes: Acinetobacter_baumannii_ABNIH6__.RAST.CDS.701
   MetaNetX MNXR85297

23. GTP 7, 8-8, 9-Dihydrolase, EC 3.5.4.16
   2,5-Diaminopyrimidine nucleoside triphosphate => 2,5-Diamino-6-(5-triphosphoryl-3,4-trihydroxy-2-oxopentyl)- amino-4-oxopyrimidine  (cytosol)
   Genes: Acinetobacter_baumannii_ABNIH6__.RAST.CDS.701
   MetaNetX MNXR74388

24. 2-Amino-4-Hydroxy-6- (Erythro-1, 2, 3-Trihydroxypropyl) Dihydropteridine Triphosphate 7, 8-8, 9-Dihydrolase, EC 3.5.4.16
   7,8-dihydroneopterin 3-triphosphate(4-) + Water => 2,5-Diamino-6-(5-triphosphoryl-3,4-trihydroxy-2-oxopentyl)- amino-4-oxopyrimidine  (cytosol)
   Genes: Acinetobacter_baumannii_ABNIH6__.RAST.CDS.701
   MetaNetX MNXR74304

Subsystem: Folate metabolism